One subsystem of GCF_020709235.1 (pascalaldo/bigg_models_data), a genome-scale metabolic model of an organism or community that the file does not name: 124 reactions and 169 genes (part 2 of 2).
The model file names no subsystems; reactions are grouped by the subsystem or pathway that their identifiers have in BiGG, VMH, KEGG or MetaCyc, so a group may be only a fragment of its pathway.

62. L-leucine transport via ABC system
   ATP [cytosol] + H2O [cytosol] + L-Leucine [extracellular space] → ADP [cytosol] + H+ [cytosol] + L-Leucine [cytosol] + Phosphate [cytosol]
   Genes: CLOINNGCF_020709235_10950 or CLOINNGCF_020709235_11720 or CLOINNGCF_020709235_11725 or (CLOINNGCF_020709235_06265 and CLOINNGCF_020709235_06270 and CLOINNGCF_020709235_06275 and CLOINNGCF_020709235_06280 and CLOINNGCF_020709235_06285)
   Rhea 29807, 29808; MetaNetX MNXR101054

63. L leucine reversible transport via proton symport
   H+ [extracellular space] + L-Leucine [extracellular space] → H+ [cytosol] + L-Leucine [cytosol]
   Genes: CLOINNGCF_020709235_02055 or CLOINNGCF_020709235_16805 or (CLOINNGCF_020709235_02050 and CLOINNGCF_020709235_02055)
   MetaNetX MNXR101055

64. Tripeptide transport
   ATP [cytosol] + H2O [cytosol] + Lysine-glutamine-glycine tripeptide [extracellular space] → ADP [cytosol] + H+ [cytosol] + Lysine-glutamine-glycine tripeptide [cytosol] + Phosphate [cytosol]

65. MALTHPabc
   ATP [cytosol] + H2O [cytosol] + Maltoheptaose [extracellular space] → ADP [cytosol] + H+ [cytosol] + Maltoheptaose [cytosol] + Phosphate [cytosol]
   Genes: CLOINNGCF_020709235_02065
   MetaNetX MNXR101352

66. Maltohexaose transport via ABC system
   ATP [cytosol] + H2O [cytosol] + Maltohexaose [extracellular space] → ADP [cytosol] + H+ [cytosol] + Maltohexaose [cytosol] + Phosphate [cytosol]
   Genes: CLOINNGCF_020709235_01940
   MetaNetX MNXR101353

67. Maltotriose transport via ABC system, EC 3.6.3
   ATP [cytosol] + H2O [cytosol] + Maltotriose [extracellular space] → ADP [cytosol] + H+ [cytosol] + Maltotriose [cytosol] + Phosphate [cytosol]
   Genes: CLOINNGCF_020709235_01940
   MetaNetX MNXR101358

68. Maltose transport via ABC system, EC 3.6.3.19
   ATP [cytosol] + H2O [cytosol] + Maltose [extracellular space] → ADP [cytosol] + H+ [cytosol] + Maltose [cytosol] + Phosphate [cytosol]
   Genes: CLOINNGCF_020709235_01940 or CLOINNGCF_020709235_01955 or CLOINNGCF_020709235_02065 or (CLOINNGCF_020709235_01670 and CLOINNGCF_020709235_01675 and CLOINNGCF_020709235_06635)
   Rhea 22132, 22133; MetaNetX MNXR101362

69. Maltose transport via PEP:Pyr PTS
   Maltose [extracellular space] + Phosphoenolpyruvate [cytosol] → Maltose 6'-phosphate [cytosol] + Pyruvate [cytosol]
   Genes: (CLOINNGCF_020709235_07000 and CLOINNGCF_020709235_08705) or (CLOINNGCF_020709235_02750 and CLOINNGCF_020709235_13470 and CLOINNGCF_020709235_17845) or (CLOINNGCF_020709235_02750 and CLOINNGCF_020709235_13470 and CLOINNGCF_020709235_16075 and CLOINNGCF_020709235_17180)
   MetaNetX MNXR101363

70. Malate HNa lactate antiporter
   2 H+ [extracellular space] + L-Lactate [cytosol] + L-Malate [extracellular space] + Sodium [cytosol] → 2 H+ [cytosol] + L-Lactate [extracellular space] + L-Malate [cytosol] + Sodium [extracellular space]
   Genes: CLOINNGCF_020709235_16360
   MetaNetX MNXR101369

71. Na+/malate symporter
   L-Malate [extracellular space] + Sodium [extracellular space] → L-Malate [periplasm] + Sodium [periplasm]
   MetaNetX MNXR101368

72. D-mannose transport via PEP:Pyr PTS
   D-Mannose [extracellular space] + Phosphoenolpyruvate [cytosol] → D-Mannose 6-phosphate [cytosol] + Pyruvate [cytosol]
   Genes: (CLOINNGCF_020709235_04100 and CLOINNGCF_020709235_11795) or (CLOINNGCF_020709235_06140 and CLOINNGCF_020709235_06715) or (CLOINNGCF_020709235_06170 and CLOINNGCF_020709235_06720) or (CLOINNGCF_020709235_02750 and CLOINNGCF_020709235_13470 and CLOINNGCF_020709235_17160) or (CLOINNGCF_020709235_02750 and CLOINNGCF_020709235_13470 and CLOINNGCF_020709235_17165) or (CLOINNGCF_020709235_02750 and CLOINNGCF_020709235_13470 and CLOINNGCF_020709235_17170) or (CLOINNGCF_020709235_02750 and CLOINNGCF_020709235_13470 and CLOINNGCF_020709235_18650) or (CLOINNGCF_020709235_07510 and CLOINNGCF_020709235_15635 and CLOINNGCF_020709235_15640) or (CLOINNGCF_020709235_02750 and CLOINNGCF_020709235_06715 and CLOINNGCF_020709235_13470 and CLOINNGCF_020709235_16075) or (CLOINNGCF_020709235_07085 and CLOINNGCF_020709235_09840 and CLOINNGCF_020709235_09845 and CLOINNGCF_020709235_18985) or (CLOINNGCF_020709235_10300 and CLOINNGCF_020709235_13200 and CLOINNGCF_020709235_16275 and CLOINNGCF_020709235_18885) or (CLOINNGCF_020709235_17260 and CLOINNGCF_020709235_17270 and CLOINNGCF_020709235_17275 and CLOINNGCF_020709235_17280)
   MetaNetX MNXR101401

73. L-Methionine S-oxide transport via ABC system
   ATP [cytosol] + H2O [cytosol] + L-Methionine Sulfoxide [extracellular space] → ADP [cytosol] + H+ [cytosol] + L-Methionine Sulfoxide [cytosol] + Phosphate [cytosol]
   Genes: CLOINNGCF_020709235_07405

74. L-Methionine R-oxide transport via ABC system
   ATP [cytosol] + H2O [cytosol] + L-methionine-R-sulfoxide [extracellular space] → ADP [cytosol] + H+ [cytosol] + L-methionine-R-sulfoxide [cytosol] + Phosphate [cytosol]
   Genes: CLOINNGCF_020709235_07405

75. L methionine S oxide transport via ABC system
   ATP [cytosol] + H2O [cytosol] + L Methionine S oxide [extracellular space] → ADP [cytosol] + H+ [cytosol] + L Methionine S oxide [cytosol] + Phosphate [cytosol]
   Genes: CLOINNGCF_020709235_07415 or CLOINNGCF_020709235_10950
   MetaNetX MNXR101482

76. L-methionine transport via ABC system
   ATP [cytosol] + H2O [cytosol] + L-Methionine [extracellular space] → ADP [cytosol] + H+ [cytosol] + L-Methionine [cytosol] + Phosphate [cytosol]
   Genes: CLOINNGCF_020709235_07415 or CLOINNGCF_020709235_10950 or CLOINNGCF_020709235_11720 or CLOINNGCF_020709235_11725 or CLOINNGCF_020709235_12980 or (CLOINNGCF_020709235_07405 and CLOINNGCF_020709235_12980) or (CLOINNGCF_020709235_07410 and CLOINNGCF_020709235_07415)
   Rhea 29779, 29780; MetaNetX MNXR101489

77. Magnesium transport in/out via permease (no H+)
   Magnesium [cytosol] ⇌ Magnesium [extracellular space]
   Genes: CLOINNGCF_020709235_04595 or CLOINNGCF_020709235_07805 or CLOINNGCF_020709235_10725 or CLOINNGCF_020709235_11260 or CLOINNGCF_020709235_14670
   Rhea 29827, 29828; MetaNetX MNXR101507

78. Mannitol transport via PEP:Pyr PTS
   D-Mannitol [extracellular space] + Phosphoenolpyruvate [cytosol] → D-Mannitol 1-phosphate [cytosol] + Pyruvate [cytosol]
   Genes: CLOINNGCF_020709235_12680 or (CLOINNGCF_020709235_02750 and CLOINNGCF_020709235_13470) or (CLOINNGCF_020709235_02750 and CLOINNGCF_020709235_12680 and CLOINNGCF_020709235_13470) or (CLOINNGCF_020709235_02750 and CLOINNGCF_020709235_12685 and CLOINNGCF_020709235_13470)
   MetaNetX MNXR101677

79. Manganese transport via ABC system, EC 3.6.3.35
   ATP [cytosol] + H2O [cytosol] + Manganese [extracellular space] → ADP [cytosol] + H+ [cytosol] + Manganese [cytosol] + Phosphate [cytosol]
   Genes: CLOINNGCF_020709235_02620 or CLOINNGCF_020709235_18390
   Rhea 17365, 17366; MetaNetX MNXR101680

80. Methanesulfonate transport via ABC system
   ATP [cytosol] + H2O [cytosol] + Methanesulfonate [extracellular space] → ADP [cytosol] + H+ [cytosol] + Methanesulfonate [cytosol] + Phosphate [cytosol]
   Genes: CLOINNGCF_020709235_17370
   MetaNetX MNXR101741

81. Sodium proton antiporter (H:NA is 2)
   2 H+ [extracellular space] + Sodium [cytosol] → 2 H+ [cytosol] + Sodium [extracellular space]
   Genes: CLOINNGCF_020709235_10610
   Rhea 29251, 29252; MetaNetX MNXR101915

82. Phosphate transport via ABC system, EC 3.6.3.27
   ATP [cytosol] + H2O [cytosol] + Phosphate [extracellular space] → ADP [cytosol] + H+ [cytosol] + 2 Phosphate [cytosol]
   Genes: CLOINNGCF_020709235_00030 or CLOINNGCF_020709235_00035 or CLOINNGCF_020709235_00040 or CLOINNGCF_020709235_13815 or CLOINNGCF_020709235_19090 or (CLOINNGCF_020709235_00025 and CLOINNGCF_020709235_00040)
   Rhea 24440, 24441; MetaNetX MNXR102870

83. Tripeptide Opp3 transport
   ATP [cytosol] + H2O [cytosol] + Proline-histidine-glutamine tripeptide [extracellular space] → ADP [cytosol] + H+ [cytosol] + Phosphate [cytosol] + Proline-histidine-glutamine tripeptide [cytosol]
   Genes: CLOINNGCF_020709235_06245

84. L-proline transport via ABC system
   ATP [cytosol] + H2O [cytosol] + L-Proline [extracellular space] → ADP [cytosol] + H+ [cytosol] + Phosphate [cytosol] + L-Proline [cytosol]
   Genes: CLOINNGCF_020709235_07205 or CLOINNGCF_020709235_10950 or CLOINNGCF_020709235_11720 or CLOINNGCF_020709235_11725 or (CLOINNGCF_020709235_07210 and CLOINNGCF_020709235_08660)
   Rhea 29815, 29816; MetaNetX MNXR103210

85. Putrescine transport via ABC system, EC 3.6.3.31
   ATP [cytosol] + H2O [cytosol] + Putrescine [extracellular space] → ADP [cytosol] + H+ [cytosol] + Phosphate [cytosol] + Putrescine [cytosol]
   Genes: CLOINNGCF_020709235_05630 or CLOINNGCF_020709235_16425 or (CLOINNGCF_020709235_15445 and CLOINNGCF_020709235_16425) or (CLOINNGCF_020709235_15445 and CLOINNGCF_020709235_16520) or (CLOINNGCF_020709235_15435 and CLOINNGCF_020709235_15440 and CLOINNGCF_020709235_15445)
   Rhea 29995, 29996; MetaNetX MNXR103338

86. Raffinose transport in via proton symport
   H+ [extracellular space] + Raffinose [extracellular space] → H+ [cytosol] + Raffinose [cytosol]
   MetaNetX MNXR103416

87. Riboflavin transport in via proton symport
   H+ [extracellular space] + Riboflavin C17H20N4O6 [extracellular space] → H+ [cytosol] + Riboflavin C17H20N4O6 [cytosol]
   Genes: CLOINNGCF_020709235_15375 or (CLOINNGCF_020709235_16460 and CLOINNGCF_020709235_16465 and CLOINNGCF_020709235_16470)
   MetaNetX MNXR104030

88. Salicin transport via PEP:Pyr PTS
   Phosphoenolpyruvate [cytosol] + Salicin [extracellular space] → Pyruvate [cytosol] + Salicin 6-phosphate [cytosol]
   Genes: CLOINNGCF_020709235_08705 or (CLOINNGCF_020709235_02750 and CLOINNGCF_020709235_13470) or (CLOINNGCF_020709235_02750 and CLOINNGCF_020709235_13470 and CLOINNGCF_020709235_16490)
   MetaNetX MNXR104266

89. Tripeptide transport
   ATP [cytosol] + H2O [cytosol] + Serine-glutamine-glycine tripeptide [extracellular space] → ADP [cytosol] + H+ [cytosol] + Phosphate [cytosol] + Serine-glutamine-glycine tripeptide [cytosol]
   Genes: CLOINNGCF_020709235_06245

90. Siderophore Mediated Iron Acquisition: Staphyloferrin B transport via ABC
   ATP [cytosol] + H2O [cytosol] + Iron bound extracellular staphyloferrin A [extracellular space] → ADP [cytosol] + Fe2+ [cytosol] + H+ [cytosol] + Phosphate [cytosol] + Staphyloferrin A [cytosol]
   Genes: CLOINNGCF_020709235_00620

91. Siderophore Mediated Iron Acquisition: Staphyloferrin A export
   ATP [cytosol] + H2O [cytosol] + Staphyloferrin A [cytosol] → ADP [cytosol] + H+ [cytosol] + Phosphate [cytosol] + Staphyloferrin A [extracellular space]
   Genes: CLOINNGCF_020709235_00620

92. STFRNAt
   Staphyloferrin A [cytosol] → Staphyloferrin A [extracellular space]
   Genes: CLOINNGCF_020709235_15410

93. Sulfate transport in via proton symport
   H+ [extracellular space] + Sulfate [extracellular space] → H+ [cytosol] + Sulfate [cytosol]
   Genes: CLOINNGCF_020709235_07910
   Rhea 28574, 28575; MetaNetX MNXR104466

94. Spermidine transport via ABC system, EC 3.6.3.31
   ATP [cytosol] + H2O [cytosol] + Spermidine [extracellular space] → ADP [cytosol] + H+ [cytosol] + Phosphate [cytosol] + Spermidine [cytosol]
   Genes: CLOINNGCF_020709235_05630 or CLOINNGCF_020709235_15435 or CLOINNGCF_020709235_15445 or (CLOINNGCF_020709235_15445 and CLOINNGCF_020709235_16425) or (CLOINNGCF_020709235_15445 and CLOINNGCF_020709235_16520)
   Rhea 29999, 30000; MetaNetX MNXR104494

95. Sucrose transport via PEP:Pyr PTS
   Phosphoenolpyruvate [cytosol] + Sucrose [extracellular space] → Pyruvate [cytosol] + Sucrose 6-phosphate [cytosol]
   Genes: (CLOINNGCF_020709235_02750 and CLOINNGCF_020709235_13470) or (CLOINNGCF_020709235_02750 and CLOINNGCF_020709235_12790 and CLOINNGCF_020709235_13470)
   MetaNetX MNXR104643

96. Sulfate transport via ABC system, EC 3.6.3.25
   ATP [cytosol] + H2O [cytosol] + Sulfate [extracellular space] → ADP [cytosol] + H+ [cytosol] + Phosphate [cytosol] + Sulfate [cytosol]
   Genes: CLOINNGCF_020709235_05630 or CLOINNGCF_020709235_09785 or CLOINNGCF_020709235_16425
   Rhea 10192, 10193; MetaNetX MNXR104655

97. Sulfur diffusion
   Sulfur [extracellular space] ⇌ Sulfur [cytosol]
   Genes: none (spontaneous)
   MetaNetX MNXR138845

98. Trehalose transport via PEP:Pyr PTS, EC 2.7.1.69
   Phosphoenolpyruvate [cytosol] + Trehalose [extracellular space] → Pyruvate [cytosol] + Alpha,alpha'-Trehalose 6-phosphate [cytosol]
   Genes: CLOINNGCF_020709235_02750 and CLOINNGCF_020709235_13470
   MetaNetX MNXR104931

99. Uracil transport in via proton symport
   H+ [extracellular space] + Uracil [extracellular space] → H+ [cytosol] + Uracil [cytosol]
   Genes: CLOINNGCF_020709235_08245
   Rhea 29239, 29240; MetaNetX MNXR105148

100. L-valine transport via ABC system
   ATP [cytosol] + H2O [cytosol] + L-Valine [extracellular space] → ADP [cytosol] + H+ [cytosol] + Phosphate [cytosol] + L-Valine [cytosol]
   Genes: CLOINNGCF_020709235_10950 or CLOINNGCF_020709235_11720 or CLOINNGCF_020709235_11725 or (CLOINNGCF_020709235_06265 and CLOINNGCF_020709235_06270 and CLOINNGCF_020709235_06275 and CLOINNGCF_020709235_06280 and CLOINNGCF_020709235_06285)
   Rhea 29803, 29804; MetaNetX MNXR105187

101. L valine reversible transport via proton symport
   H+ [extracellular space] + L-Valine [extracellular space] → H+ [cytosol] + L-Valine [cytosol]
   Genes: CLOINNGCF_020709235_02055 or CLOINNGCF_020709235_16805 or (CLOINNGCF_020709235_02050 and CLOINNGCF_020709235_02055)
   MetaNetX MNXR105188

102. Xanthine transport in via proton symport
   H+ [extracellular space] + Xanthine [extracellular space] → H+ [cytosol] + Xanthine [cytosol]
   Genes: CLOINNGCF_020709235_18370
   Rhea 29663, 29664; MetaNetX MNXR105227

103. D-xylose transport via ABC system
   ATP [cytosol] + H2O [cytosol] + D-Xylose [extracellular space] → ADP [cytosol] + H+ [cytosol] + Phosphate [cytosol] + D-Xylose [cytosol]
   Genes: (CLOINNGCF_020709235_00990 and CLOINNGCF_020709235_01000) or (CLOINNGCF_020709235_13480 and CLOINNGCF_020709235_13485 and CLOINNGCF_020709235_13490)
   Rhea 29899, 29900; MetaNetX MNXR105268

104. D-xylose transport in via proton symport
   H+ [extracellular space] + D-Xylose [extracellular space] → H+ [cytosol] + D-Xylose [cytosol]
   Genes: CLOINNGCF_020709235_01960
   Rhea 28959, 28960; MetaNetX MNXR105271

105. Zinc transport via ABC system, EC 3.6.3.5
   ATP [cytosol] + H2O [cytosol] + Zinc [extracellular space] → ADP [cytosol] + H+ [cytosol] + Phosphate [cytosol] + Zinc [cytosol]
   Genes: CLOINNGCF_020709235_07295 or CLOINNGCF_020709235_12645 or CLOINNGCF_020709235_13530 or CLOINNGCF_020709235_14340 or CLOINNGCF_020709235_14705 or (CLOINNGCF_020709235_03365 and CLOINNGCF_020709235_07295) or (CLOINNGCF_020709235_12645 and CLOINNGCF_020709235_13500)
   Rhea 29795, 29796; MetaNetX MNXR105281

106. Facilitated diffusion
   Folate [extracellular space] → Folate [cytosol]
   Genes: CLOINNGCF_020709235_16460 and CLOINNGCF_020709235_16465 and CLOINNGCF_020709235_16470
   MetaNetX MNXR105408

107. Acetoin transport via ABC system
   R Acetoin [extracellular space] + ATP [cytosol] + H2O [cytosol] → R Acetoin [cytosol] + ADP [cytosol] + H+ [cytosol] + Phosphate [cytosol]
   Genes: CLOINNGCF_020709235_04505 or (CLOINNGCF_020709235_04500 and CLOINNGCF_020709235_12980 and CLOINNGCF_020709235_17880)
   MetaNetX MNXR95424

108. Acetoin efflux  via ABC system
   R Acetoin [cytosol] + ATP [cytosol] + H2O [cytosol] → R Acetoin [extracellular space] + ADP [cytosol] + H+ [cytosol] + Phosphate [cytosol]
   Genes: CLOINNGCF_020709235_04500 and CLOINNGCF_020709235_12980 and CLOINNGCF_020709235_17880
   MetaNetX MNXR95425

109. Choline transport via ABC system
   ATP [cytosol] + Choline [extracellular space] + H2O [cytosol] → ADP [cytosol] + Choline [cytosol] + H+ [cytosol] + Phosphate [cytosol]
   Genes: CLOINNGCF_020709235_04830 or CLOINNGCF_020709235_07205 or CLOINNGCF_020709235_15105 or (CLOINNGCF_020709235_07205 and CLOINNGCF_020709235_17735 and CLOINNGCF_020709235_17740)
   Rhea 38715, 38716; MetaNetX MNXR96691

110. T00114b
   ATP [cytosol] + Choline [cytosol] + H2O [cytosol] → ADP [cytosol] + Choline [extracellular space] + H+ [cytosol] + Phosphate [cytosol]

111. Cobalt (Co+2) transport via diffusion (extracellular to cytoplasm)
   Co2+ [cytosol] ⇌ Co2+ [extracellular space]
   Genes: CLOINNGCF_020709235_07805 or CLOINNGCF_020709235_10725 or CLOINNGCF_020709235_14670
   Rhea 28578, 28579; MetaNetX MNXR96821

112. Cobalt transport via ABC system
   ATP [cytosol] + Co2+ [extracellular space] + H2O [cytosol] → ADP [cytosol] + Co2+ [cytosol] + H+ [cytosol] + Phosphate [cytosol]
   Genes: CLOINNGCF_020709235_01520 or (CLOINNGCF_020709235_12645 and CLOINNGCF_020709235_13500) or (CLOINNGCF_020709235_16460 and CLOINNGCF_020709235_16465 and CLOINNGCF_020709235_16470)
   Rhea 32779, 32780; MetaNetX MNXR96862

113. Copper transport via ABC system, EC 3.6.3.4
   ATP [cytosol] + Copper [extracellular space] + H2O [cytosol] → ADP [cytosol] + Copper [cytosol] + H+ [cytosol] + Phosphate [cytosol]
   Genes: CLOINNGCF_020709235_01815 or CLOINNGCF_020709235_17125
   Rhea 10376, 10377; MetaNetX MNXR96952

114. Copper export via ATPase, EC 3.6.3.4
   ATP [cytosol] + Copper [cytosol] + H2O [cytosol] → ADP [cytosol] + Copper [extracellular space] + H+ [cytosol] + Phosphate [cytosol]
   Genes: CLOINNGCF_020709235_05555 or CLOINNGCF_020709235_17125
   Rhea 10376, 10377; MetaNetX MNXR96950

115. D-methionine transport via ABC system
   ATP [cytosol] + H2O [cytosol] + D-Methionine [extracellular space] → ADP [cytosol] + H+ [cytosol] + D-Methionine [cytosol] + Phosphate [cytosol]
   Genes: CLOINNGCF_020709235_07415 or CLOINNGCF_020709235_10950 or CLOINNGCF_020709235_12980 or (CLOINNGCF_020709235_02805 and CLOINNGCF_020709235_07405) or (CLOINNGCF_020709235_02820 and CLOINNGCF_020709235_07405) or (CLOINNGCF_020709235_07410 and CLOINNGCF_020709235_07415)
   Rhea 29767, 29768; MetaNetX MNXR101472

116. Methionine antiporter
   H+ [extracellular space] + D-Methionine [cytosol] → H+ [cytosol] + D-Methionine [extracellular space]
   Genes: CLOINNGCF_020709235_13120

117. Nickel transport via ABC system, EC 3.6.3.24
   ATP [cytosol] + H2O [cytosol] + Nickel [extracellular space] → ADP [cytosol] + H+ [cytosol] + Nickel [cytosol] + Phosphate [cytosol]
   Genes: CLOINNGCF_020709235_02820 or CLOINNGCF_020709235_12645 or CLOINNGCF_020709235_14340 or (CLOINNGCF_020709235_12645 and CLOINNGCF_020709235_13500)
   Rhea 15557, 15558; MetaNetX MNXR101959

118. Nickel transport in/out via permease(noH+)
   Nickel [cytosol] ⇌ Nickel [extracellular space]
   Genes: CLOINNGCF_020709235_07805
   Rhea 29831, 29832; MetaNetX MNXR101958

119. D-ribose transport via ABC system, EC 3.6.3.17
   ATP [cytosol] + H2O [cytosol] + D-Ribose [extracellular space] → ADP [cytosol] + H+ [cytosol] + Phosphate [cytosol] + D-Ribose [cytosol]
   Genes: CLOINNGCF_020709235_01000 or CLOINNGCF_020709235_02065 or CLOINNGCF_020709235_03365 or (CLOINNGCF_020709235_00995 and CLOINNGCF_020709235_01000) or (CLOINNGCF_020709235_01000 and CLOINNGCF_020709235_06650) or (CLOINNGCF_020709235_00990 and CLOINNGCF_020709235_01000 and CLOINNGCF_020709235_06650) or (CLOINNGCF_020709235_01670 and CLOINNGCF_020709235_01675 and CLOINNGCF_020709235_06635)
   Rhea 29903, 29904; MetaNetX MNXR104034

120. D ribose transport out via ABC system
   ATP [cytosol] + H2O [cytosol] + D-Ribose [cytosol] → ADP [cytosol] + H+ [cytosol] + Phosphate [cytosol] + D-Ribose [extracellular space]
   Genes: CLOINNGCF_020709235_01000 and CLOINNGCF_020709235_06650
   Rhea 29903, 29904; MetaNetX MNXR104035

Boundary reactions, extracellular space, both ways: 4-Hydroxy-benzyl alcohol; L Arabinitol; Coenzyme A; Chloride.

Subsystem: Transport